Path2Models BMID000000140918: D-Glutamine and D-glutamate metabolism
Organism: Symbiobacterium thermophilum (strain T / IAM 14863)
6 reactions and 19 genes.
The model assigns no subsystems; reactions are grouped by the KEGG pathway of their KEGG reaction, so a group may be only a fragment of its pathway. Arrows are two-way because the pipeline did not curate directions.

1. UDP-N-acetylmuramoyl-L-alanine:D-glutamate ligase(ADP-forming), EC 6.3.2.9
   H(+) + ADP + phosphate + UDP-N-acetylmuramoyl-L-alanyl-D-glutamate(4-) <-> UDP-N-acetylmuramoyl-L-alaninate(3-) + ATP + D-glutamate  (intracellular)
   Genes: STH1031 or MetaCyc_GJMM_1092_MONOMER

2. glutamate racemase, EC 5.1.1.3
   L-glutamate <-> D-glutamate  (intracellular)
   Genes: STH342 or MetaCyc_GJMM_377_MONOMER

3. UDP-N-acetylmuramate:L-alanine ligase (ADP-forming), EC 6.3.2.8
   H(+) + UDP-N-acetylmuramoyl-L-alaninate(3-) + ADP + phosphate <-> ATP + L-alanine zwitterion + UDP-N-acetyl-alpha-D-muramate  (intracellular)
   Genes: STH2918 or MetaCyc_GJMM_3017_MONOMER

4. L-Glutamine amidohydrolase, EC 1.4.1.13, 1.4.7.1, 3.5.1.2, 3.5.1.38, 4.3.3.6, 6.3.5.4, 6.3.5.5
   H2O + L-glutamine zwitterion <-> NH4(+) + L-glutamate  (intracellular)
   Genes: STH198 or MetaCyc_GJMM_246_MONOMER or MetaCyc_GJMM_247_MONOMER or MetaCyc_GJMM_275_MONOMER or MetaCyc_GJMM_990_MONOMER or MetaCyc_GJMM_1273_MONOMER or MetaCyc_GJMM_1272_MONOMER

5. L-glutamate:NAD+ oxidoreductase (deaminating), EC 1.4.1.2, 1.4.1.3, 1.4.1.4
   H2O + NAD(+) + L-glutamate <-> H(+) + NADH(2-) + NH4(+) + 2-oxoglutarate  (intracellular)
   Genes: STH1196 or STH2805 or STH1030 or STH230

6. L-Glutamate:NADP+ oxidoreductase (deaminating), EC 1.4.1.13, 1.4.1.2, 1.4.1.3, 1.4.1.4
   H2O + NADP(+) + L-glutamate <-> H(+) + NH4(+) + 2-oxoglutarate + NADPH  (intracellular)
   Genes: STH1030 or STH1196 or STH230 or STH2805 or MetaCyc_GJMM_1265_MONOMER or MetaCyc_GJMM_2904_MONOMER or MetaCyc_GJMM_246_MONOMER or MetaCyc_GJMM_990_MONOMER